Glycerolipid metabolism in an organism or community that the file does not name
Subsystem of Ochrobactrum_A_rhizosphaerae_MAG_03_testmultiplegenomes (TheMEMOLab/SalmonMicrobialGenomeAtlas_SMGA), a genome-scale metabolic model of an organism or community that the file does not name. It holds 5 reactions and 15 genes.
The model file names no subsystems; reactions are grouped by the subsystem or pathway that their identifiers have in BiGG, VMH, KEGG or MetaCyc, so a group may be only a fragment of its pathway.

reaction | equation | compartment | EC | gene rule | PMID
R_rxn00615: ATP glycerol 3 phosphotransferase | ATP + Glycerol -> H+ + ADP + Glycerol 3-phosphate | cytosol | 2.7.1.30 | Ochrobactrum_A_rhizosphaerae_MAG_03__testmultiplegenomes.RAST.CDS.1520 | -
R_rxn00762: glycerol NAD plus 2 oxidoreductase | NAD+ + Glycerol <-> H+ + NADH + Dihydroxyacetone | cytosol | 1.1.1.6 | Ochrobactrum_A_rhizosphaerae_MAG_03__testmultiplegenomes.RAST.CDS.1195 or Ochrobactrum_A_rhizosphaerae_MAG_03__testmultiplegenomes.RAST.CDS.1208 | -
R_rxn00744: ATP glycerone phosphotransferase | ATP + Dihydroxyacetone -> H+ + ADP + Dihydroxyacetone phosphate | cytosol | 2.7.1.29 | Ochrobactrum_A_rhizosphaerae_MAG_03__testmultiplegenomes.RAST.CDS.739 or (Ochrobactrum_A_rhizosphaerae_MAG_03__testmultiplegenomes.RAST.CDS.3564 or Ochrobactrum_A_rhizosphaerae_MAG_03__testmultiplegenomes.RAST.CDS.1461 or Ochrobactrum_A_rhizosphaerae_MAG_03__testmultiplegenomes.RAST.CDS.1463) or (Ochrobactrum_A_rhizosphaerae_MAG_03__testmultiplegenomes.RAST.CDS.1460 or Ochrobactrum_A_rhizosphaerae_MAG_03__testmultiplegenomes.RAST.CDS.1462 or Ochrobactrum_A_rhizosphaerae_MAG_03__testmultiplegenomes.RAST.CDS.3565) | -
R_rxn00763: Glycerol NAD plus oxidoreductase | NAD+ + Glycerol <-> H+ + NADH + D-Glyceraldehyde | cytosol | 1.1.1.-, 1.1.1.1, 1.1.1.21 | Ochrobactrum_A_rhizosphaerae_MAG_03__testmultiplegenomes.RAST.CDS.456 or Ochrobactrum_A_rhizosphaerae_MAG_03__testmultiplegenomes.RAST.CDS.2607 | -
R_rxn01286: D Glyceraldehyde NAD plus oxidoreductase | H2O + NAD+ + D-Glyceraldehyde -> 2 H+ + NADH + glyc_R | cytosol | 1.2.1.3 | Ochrobactrum_A_rhizosphaerae_MAG_03__testmultiplegenomes.RAST.CDS.2608 or Ochrobactrum_A_rhizosphaerae_MAG_03__testmultiplegenomes.RAST.CDS.827 or Ochrobactrum_A_rhizosphaerae_MAG_03__testmultiplegenomes.RAST.CDS.382 | -

Genes: Ochrobactrum_A_rhizosphaerae_MAG_03__testmultiplegenomes.RAST.CDS.1520, Ochrobactrum_A_rhizosphaerae_MAG_03__testmultiplegenomes.RAST.CDS.739, Ochrobactrum_A_rhizosphaerae_MAG_03__testmultiplegenomes.RAST.CDS.3564, Ochrobactrum_A_rhizosphaerae_MAG_03__testmultiplegenomes.RAST.CDS.1461, Ochrobactrum_A_rhizosphaerae_MAG_03__testmultiplegenomes.RAST.CDS.1463, Ochrobactrum_A_rhizosphaerae_MAG_03__testmultiplegenomes.RAST.CDS.1460, Ochrobactrum_A_rhizosphaerae_MAG_03__testmultiplegenomes.RAST.CDS.1462, Ochrobactrum_A_rhizosphaerae_MAG_03__testmultiplegenomes.RAST.CDS.3565, Ochrobactrum_A_rhizosphaerae_MAG_03__testmultiplegenomes.RAST.CDS.1195, Ochrobactrum_A_rhizosphaerae_MAG_03__testmultiplegenomes.RAST.CDS.1208, Ochrobactrum_A_rhizosphaerae_MAG_03__testmultiplegenomes.RAST.CDS.456, Ochrobactrum_A_rhizosphaerae_MAG_03__testmultiplegenomes.RAST.CDS.2607, Ochrobactrum_A_rhizosphaerae_MAG_03__testmultiplegenomes.RAST.CDS.2608, Ochrobactrum_A_rhizosphaerae_MAG_03__testmultiplegenomes.RAST.CDS.827, Ochrobactrum_A_rhizosphaerae_MAG_03__testmultiplegenomes.RAST.CDS.382